Folate biosynthesis - Peribacillus sp. JNUCC41
KEGG pathway perj00790
Organism: Peribacillus sp. JNUCC41 (Prokaryotes > Bacteria > Bacilli > Peribacillus)
Derived from the reference map by orthology, which does not show that the pathway is active here.
Class: Metabolism > Metabolism of cofactors and vitamins

Tetrahydrofolate biosynthesis, GTP => THF (module M00126, complete in this genome)
Step 1: GTP => Formamidopyrimidine nucleoside triphosphate. GTP + H2O <=> Formamidopyrimidine nucleoside triphosphate (R00428, EC 3.5.4.16). Catalysed by GTP cyclohydrolase IA: folE (JNUCC41_25070).
Step 2: Formamidopyrimidine nucleoside triphosphate => 2,5-Diaminopyrimidine nucleoside triphosphate. Formamidopyrimidine nucleoside triphosphate + H2O <=> 2,5-Diaminopyrimidine nucleoside triphosphate + Formate (R05046, EC 3.5.4.16). Catalysed by GTP cyclohydrolase IA: folE.
Step 3: 2,5-Diaminopyrimidine nucleoside triphosphate <=> 2,5-Diamino-6-(5'-triphosphoryl-3',4'-trihydroxy-2'-oxopentyl)-amino-4-oxopyrimidine (R05048, EC 3.5.4.16). Catalysed by GTP cyclohydrolase IA: folE.
Step 4: 2,5-Diamino-6-(5'-triphosphoryl-3',4'-trihydroxy-2'-oxopentyl)-amino-4-oxopyrimidine => 7,8-Dihydroneopterin 3'-triphosphate. 7,8-Dihydroneopterin 3'-triphosphate + H2O <=> 2,5-Diamino-6-(5'-triphosphoryl-3',4'-trihydroxy-2'-oxopentyl)-amino-4-oxopyrimidine (R04639, EC 3.5.4.16). Catalysed by GTP cyclohydrolase IA: folE.
Step 5: 7,8-Dihydroneopterin 3'-triphosphate => Dihydroneopterin phosphate. Reaction R04638. No gene is listed for this step.
Step 6: Dihydroneopterin phosphate => 7,8-Dihydroneopterin. Reaction R04621. No gene is listed for this step.
  Alternative to steps 5-6: 7,8-Dihydroneopterin 3'-triphosphate => 7,8-Dihydroneopterin. 7,8-Dihydroneopterin 3'-triphosphate + 3 H2O <=> 7,8-Dihydroneopterin + 3 Orthophosphate (R04620, EC 3.1.3.1). Catalysed by alkaline phosphatase: JNUCC41_06465, JNUCC41_07800; alkaline phosphatase D: JNUCC41_19575.
Step 7: 7,8-Dihydroneopterin => 6-(Hydroxymethyl)-7,8-dihydropterin. 7,8-Dihydroneopterin <=> Glycolaldehyde + 6-(Hydroxymethyl)-7,8-dihydropterin (R03504, EC 4.1.2.25). Catalysed by 7,8-dihydroneopterin aldolase/epimerase/oxygenase: folB (JNUCC41_09405).
Step 8: 6-(Hydroxymethyl)-7,8-dihydropterin => 6-Hydroxymethyl-7,8-dihydropterin diphosphate. ATP + 6-(Hydroxymethyl)-7,8-dihydropterin <=> AMP + 6-Hydroxymethyl-7,8-dihydropterin diphosphate (R03503, EC 2.7.6.3). Catalysed by 2-amino-4-hydroxy-6-hydroxymethyldihydropteridine diphosphokinase: folK (JNUCC41_09410).
Step 9: From the product of step 7: 6-(Hydroxymethyl)-7,8-dihydropterin => Dihydropteroate. 6-(Hydroxymethyl)-7,8-dihydropterin + 4-Aminobenzoate <=> Dihydropteroate + H2O (R03066, EC 2.5.1.15). Catalysed by dihydropteroate synthase: folP (JNUCC41_09400).
Step 10: From the product of step 8: 6-Hydroxymethyl-7,8-dihydropterin diphosphate => Dihydropteroate. 6-Hydroxymethyl-7,8-dihydropterin diphosphate + 4-Aminobenzoate <=> Diphosphate + Dihydropteroate (R03067, EC 2.5.1.15). Catalysed by dihydropteroate synthase: folP.
Step 11: Dihydropteroate => Dihydrofolate. ATP + Dihydropteroate + L-Glutamate <=> ADP + Orthophosphate + Dihydrofolate (R02237, EC 6.3.2.12, 6.3.2.17). Catalysed by dihydrofolate synthase / folylpolyglutamate synthase: JNUCC41_00845.
Step 12: Dihydrofolate <=> Tetrahydrofolate. Tetrahydrofolate + NAD+ <=> Dihydrofolate + NADH + H+ (R00936, EC 1.5.1.3). Catalysed by dihydrofolate reductase: JNUCC41_24085. Alternatively: Tetrahydrofolate + NADP+ <=> Dihydrofolate + NADPH + H+ (R00939, EC 1.5.1.3). Catalysed by dihydrofolate reductase: JNUCC41_24085.

PreQ1 biosynthesis, GTP => 7-Aminomethyl-7-deazaguanine (module M00988, complete in this genome)
Step 1: GTP => Formamidopyrimidine nucleoside triphosphate. Reaction R00428 (folE), as in step 1 of module M00126.
Step 2: Formamidopyrimidine nucleoside triphosphate => 2,5-Diaminopyrimidine nucleoside triphosphate. Reaction R05046 (folE), as in step 2 of module M00126.
Step 3: 2,5-Diaminopyrimidine nucleoside triphosphate => 2,5-Diamino-6-(5'-triphosphoryl-3',4'-trihydroxy-2'-oxopentyl)-amino-4-oxopyrimidine. Reaction R05048 (folE), as in step 3 of module M00126.
Step 4: 2,5-Diamino-6-(5'-triphosphoryl-3',4'-trihydroxy-2'-oxopentyl)-amino-4-oxopyrimidine => 7,8-Dihydroneopterin 3'-triphosphate. Reaction R04639 (folE), as in step 4 of module M00126.
Step 5: 7,8-Dihydroneopterin 3'-triphosphate => 6-Carboxy-5,6,7,8-tetrahydropterin. 7,8-Dihydroneopterin 3'-triphosphate + H2O <=> 6-Carboxy-5,6,7,8-tetrahydropterin + Acetaldehyde + Triphosphate (R09959, EC 4.1.2.50). Catalysed by 6-pyruvoyltetrahydropterin/6-carboxytetrahydropterin synthase: queD (JNUCC41_02215).
Step 6: 6-Carboxy-5,6,7,8-tetrahydropterin => 7-Carboxy-7-carbaguanine. 6-Carboxy-5,6,7,8-tetrahydropterin <=> 7-Carboxy-7-carbaguanine + Ammonia (R10002, EC 4.3.99.3). Catalysed by 7-carboxy-7-deazaguanine synthase: queE (JNUCC41_02210).
Step 7: 7-Carboxy-7-carbaguanine => 7-Cyano-7-carbaguanine. 2 ATP + Ammonia + 7-Carboxy-7-carbaguanine <=> 2 AMP + 2 Diphosphate + 7-Cyano-7-carbaguanine (R09978, EC 6.3.4.20). Catalysed by 7-cyano-7-deazaguanine synthase: queC (JNUCC41_02220).
Step 8: 7-Cyano-7-carbaguanine => 7-Aminomethyl-7-carbaguanine. 7-Aminomethyl-7-carbaguanine + 2 NADP+ <=> 7-Cyano-7-carbaguanine + 2 NADPH + 2 H+ (R07605, EC 1.7.1.13). Catalysed by 7-cyano-7-deazaguanine reductase: queF (JNUCC41_11725).

Molybdenum cofactor biosynthesis, GTP => molybdenum cofactor (module M00880, complete in this genome)
Step 1: GTP => (8S)-3',8-Cyclo-7,8-dihydroguanosine 5'-triphosphate. GTP + S-Adenosyl-L-methionine + Reduced acceptor <=> (8S)-3',8-Cyclo-7,8-dihydroguanosine 5'-triphosphate + 5'-Deoxyadenosine + L-Methionine + Acceptor (R09394, EC 4.1.99.22). Catalysed by GTP 3',8-cyclase: moaA (JNUCC41_14955).
Step 2: (8S)-3',8-Cyclo-7,8-dihydroguanosine 5'-triphosphate => Precursor Z. (8S)-3',8-Cyclo-7,8-dihydroguanosine 5'-triphosphate + H2O <=> Precursor Z + Diphosphate (R11372, EC 4.6.1.17). Catalysed by cyclic pyranopterin monophosphate synthase: moaC (JNUCC41_10565).
Step 3: Precursor Z => Molybdopterin. Precursor Z + 2 Thiocarboxy-[sulfur-carrier protein] <=> Molybdopterin + 2 Sulfur-carrier protein (R09395, EC 2.8.1.12). Catalysed by molybdopterin synthase catalytic subunit: JNUCC41_08360.
Step 4: Molybdopterin => Adenylated molybdopterin. ATP + Molybdopterin <=> Diphosphate + Adenylated molybdopterin (R09726, EC 2.7.7.75). Catalysed by molybdopterin adenylyltransferase: JNUCC41_01495.
Step 5: Adenylated molybdopterin => Molybdoenzyme molybdenum cofactor. Adenylated molybdopterin + Molybdate <=> Molybdoenzyme molybdenum cofactor + AMP + H2O (R09735, EC 2.10.1.1). Catalysed by molybdopterin molybdotransferase: JNUCC41_11995.

Further reactions
  GTP => 2,5-Diamino-6-(5-phospho-D-ribosylamino)pyrimidin-4(3H)-one. GTP + 4 H2O <=> Formate + 2,5-Diamino-6-(5-phospho-D-ribosylamino)pyrimidin-4(3H)-one + 2 Orthophosphate (R00425, EC 3.5.4.25). Catalysed by GTP cyclohydrolase II: JNUCC41_06780, JNUCC41_22110; 3,4-dihydroxy 2-butanone 4-phosphate synthase / GTP cyclohydrolase II: ribB (JNUCC41_11905).
  7,8-Dihydroneopterin 3'-triphosphate => 6-Pyruvoyltetrahydropterin. 7,8-Dihydroneopterin 3'-triphosphate <=> 6-Pyruvoyltetrahydropterin + Triphosphate (R04286, EC 4.2.3.12). Catalysed by 6-pyruvoyltetrahydropterin/6-carboxytetrahydropterin synthase: queD.
  7,8-Dihydroneopterin => 7,8-Dihydroxanthopterin. 7,8-Dihydroneopterin + Oxygen <=> 7,8-Dihydroxanthopterin + Formate + Glycolaldehyde (R11037, EC 1.13.11.81). Catalysed by 7,8-dihydroneopterin aldolase/epimerase/oxygenase: folB.
  7,8-Dihydroneopterin <=> 7,8-Dihydromonapterin (R11073, EC 5.1.99.8). Catalysed by 7,8-dihydroneopterin aldolase/epimerase/oxygenase: folB.
  Dihydrofolate <=> Folate. Dihydrofolate + NAD+ <=> Folate + NADH + H+ (R02235, EC 1.5.1.3). Catalysed by dihydrofolate reductase: JNUCC41_24085.
  Folate => Tetrahydrofolate. Tetrahydrofolate + 2 NAD+ <=> Folate + 2 NADH + 2 H+ (R00937, EC 1.5.1.3). Catalysed by dihydrofolate reductase: JNUCC41_24085.
  Tetrahydrofolate <=> THF-L-glutamate. ATP + Tetrahydrofolate + L-Glutamate <=> ADP + Orthophosphate + THF-L-glutamate (R00942, EC 6.3.2.17). Catalysed by dihydrofolate synthase / folylpolyglutamate synthase: JNUCC41_00845.
  Folate => Tetrahydrofolate. Tetrahydrofolate + 2 NADP+ <=> Folate + 2 NADPH + 2 H+ (R00940, EC 1.5.1.3). Catalysed by dihydrofolate reductase: JNUCC41_24085.
  Dihydrofolate <=> Folate. Dihydrofolate + NADP+ <=> Folate + NADPH + H+ (R02236, EC 1.5.1.3). Catalysed by dihydrofolate reductase: JNUCC41_24085.
  7,8-Dihydrobiopterin => Tetrahydrobiopterin. Tetrahydrobiopterin + NADP+ <=> 7,8-Dihydrobiopterin + NADPH + H+ (R11765, EC 1.5.1.3). Catalysed by dihydrofolate reductase: JNUCC41_24085.
  Molybdoenzyme molybdenum cofactor => Cytidylyl molybdenum cofactor. Molybdoenzyme molybdenum cofactor + CTP <=> Cytidylyl molybdenum cofactor + Diphosphate (R11582, EC 2.7.7.76). Catalysed by molybdenum cofactor cytidylyltransferase: JNUCC41_18890, JNUCC41_20765, JNUCC41_21875.
  Chorismate => 4-Amino-4-deoxychorismate. Chorismate + L-Glutamine <=> 4-Amino-4-deoxychorismate + L-Glutamate (R01716, EC 2.6.1.85). Catalysed by para-aminobenzoate synthetase / 4-amino-4-deoxychorismate lyase: pabB (JNUCC41_22600).
  4-Amino-4-deoxychorismate => 4-Aminobenzoate. 4-Amino-4-deoxychorismate <=> 4-Aminobenzoate + Pyruvate (R05553, EC 4.1.3.38). Catalysed by para-aminobenzoate synthetase / 4-amino-4-deoxychorismate lyase: pabB.
  THF-polyglutamate <=> THF-polyglutamate. ATP + THF-polyglutamate(n) + L-Glutamate <=> ADP + Orthophosphate + THF-polyglutamate(n+1) (R04241, EC 6.3.2.17). Catalysed by dihydrofolate synthase / folylpolyglutamate synthase: JNUCC41_00845.

Compounds on the reference map, across all species
GTP; Tetrahydrofolate; 5-Phospho-alpha-D-ribose 1-diphosphate; 4-Hydroxybenzoate; Chorismate; Glycolaldehyde; Dihydrobiopterin; Tetrahydrobiopterin; Dihydrofolate; Folate; 4-Aminobenzoate; Sepiapterin; Dihydropteroate; 5,6,7,8-Tetrahydromethanopterin; 6-(Hydroxymethyl)-7,8-dihydropterin; 2,5-Diamino-6-(5-phospho-D-ribosylamino)pyrimidin-4(3H)-one; Pyrimidodiazepine; 7,8-Dihydrobiopterin; THF-polyglutamate; 6-Pyruvoyltetrahydropterin; 6-Lactoyl-5,6,7,8-tetrahydropterin; 6-Hydroxymethyl-7,8-dihydropterin diphosphate; 7,8-Dihydroneopterin; 7,8-Dihydroneopterin 3'-triphosphate; Formamidopyrimidine nucleoside triphosphate; 2,5-Diaminopyrimidine nucleoside triphosphate; Molybdopterin; Dihydroneopterin phosphate; Neopterin; 7,8-Dihydromethanopterin; 2,5-Diamino-6-(5'-triphosphoryl-3',4'-trihydroxy-2'-oxopentyl)-amino-4-oxopyrimidine; Biopterin; THF-L-glutamate; 4-Amino-4-deoxychorismate; 4a-Hydroxytetrahydrobiopterin; 7-Cyano-7-carbaguanine; 7-Aminomethyl-7-carbaguanine; Molybdoenzyme molybdenum cofactor; Precursor Z; Tetrahydrosarcinapterin; Adenylated molybdopterin; Guanylyl molybdenum cofactor; 6-Carboxy-5,6,7,8-tetrahydropterin; 7-Carboxy-7-carbaguanine; L-threo-Tetrahydrobiopterin; 4-(beta-D-Ribofuranosyl)aniline 5'-phosphate; N-[(7,8-Dihydropterin-6-yl)methyl]-4-(beta-D-ribofuranosyl)aniline 5'-phosphate; 7,8-Dihydroneopterin 2'-phosphate; 7,8-Dihydroneopterin 2',3'-cyclic phosphate; 5,6,7,8-Tetrahydromonapterin; 7,8-Dihydromonapterin; 7,8-Dihydroxanthopterin; 7,8-Dihydromonapterin 3'-triphosphate; 4-(beta-D-Ribofuranosyl)phenol 5'-phosphate; (8S)-3',8-Cyclo-7,8-dihydroguanosine 5'-triphosphate; Cytidylyl molybdenum cofactor; Thio-molybdenum cofactor; 6-(1'-Hydroxy-2'-oxopropyl)-tetrahydropterin

Modules complete in this genome
  Tetrahydrofolate biosynthesis, GTP => THF (M00126)
  Molybdenum cofactor biosynthesis, GTP => molybdenum cofactor (M00880)
  PreQ1 biosynthesis, GTP => 7-Aminomethyl-7-deazaguanine (M00988)

Related pathways
  Purine metabolism; Benzoate degradation; Phenylalanine, tyrosine and tryptophan biosynthesis; One carbon pool by folate; Methane metabolism
